modelPtHT (jdtibochab/sensitivityAnalysis): genome-scale metabolic model of Phaeodactylum tricornutum CCAP 1055/1
File modelPtHT.mat in the GitHub repository jdtibochab/sensitivityAnalysis.

The model has 4458 reactions, 2173 metabolites and 1027 genes. Metabolites by compartment: cytosol 1130, mitochondrion 443, chloroplast 428, peroxisome 132, extracellular space 31, thylakoid lumen 9.

Subsystems (reactions, genes):
- Triacylglycerol biosynthesis: 1121, 6
- Phosphoglycerolipid metabolism: 628, 32
- Fatty acid biosynthesis: 439, 26
- Galactoglycerolipid metabolism: 298, 17
- Triacylglycerol degradation: 171, 12
- Fatty acid degradation, peroxisome: 170, 13
- Fatty acid biosynthesis: Long chain omega-3 synthesis: 132, 17
- Fatty acid degradation, mitochondria: 126, 17
- Inositol phosphate metabolism: 102, 14
- Transport, mitochondria: 100, 23
- Transport, chloroplast: 96, 27
- Nucleotide metabolism: Purine metabolism: 76, 52
- Nucleotide metabolism: Pyrimidine metabolism: 51, 29
- Amino acid metabolism: Aminoacyl-tRNA biosynthesis: 39, 43
- Fatty acid biosynthesis, mitochondria: 37, 8
- Transport, fatty acids: 32, 1
- Biosynthesis of steroids: Ubiquinone/Terpenoid-quinone biosynthesis: 31, 24
- Extracellular exchange: 30, 0
- Amino acid metabolism: Cysteine and Methionine metabolism: 28, 24
- N-Glycan biosynthesis: 28, 22
- Amino acid metabolism: Alanine, Aspartate and Glutamate metabolism: 27, 24
- Glycolysis/Gluconeogenesis/Entner-Doudoroff pathway: 27, 40
- Cofactor biosynthesis: Folate biosynthesis: 27, 21
- Amino acid metabolism: Proline and Arginine metabolism: 26, 28
- Transport, cytosol: 26, 2
- Porphyrin and chlorophyll metabolism: 25, 32
- Transport, extracellular: 24, 25
- Amino acid metabolism: Glycine, Serine and Threonine metabolism: 23, 30
- Amino acid metabolism: Valine, Leucine and Isoleucine biosynthesis: 23, 15
- Biosynthesis of steroids: Terpenoid backbone synthesis: 23, 18
- Carotenoid biosynthesis: 22, 18
- Amino acid metabolism: Phenylalanine, Tyrosine, Tryptophan biosynthesis: 21, 20
- Transport, peroxisome: 20, 4
- Amino acid metabolism: Valine, Leucine and Isoleucine degradation: 19, 20
- Pyruvate metabolism: 16, 18
- Cofactor biosynthesis: Thiamine (B1): 16, 12
- Oxidative phosphorylation: 13, 53
- Cofactor biosynthesis: Vitamin B6: 13, 10
- Pentose phosphate pathway: 13, 12
- Sphingolipid metabolism: 13, 12
- Biosynthesis of steroids: Steroid synthesis: 13, 13
- Intracellular demand: 13, 0
- Cofactor biosynthesis: Riboflavin biosynthesis: 13, 11
- Glyoxylate cycle; TCA cycle; Dicarboxylate metabolism: 12, 14
- Cofactor biosynthesis: Nicotinate and Nicotinamide metabolism: 11, 11
- TCA cycle: 11, 12
- Metabolism of other amino acids: Selenoamino acid metabolism: 11, 11
- Reactions with no subsystem: 11, 60
- Ascorbate metabolism: 11, 13
- Calvin-Benson cycle: 10, 13
- Cofactor biosynthesis: Pantothenate and CoA biosynthesis: 10, 11
- Amino acid metabolism: Histidine metabolism: 10, 7
- Cofactor biosynthesis: Biotin biosynthesis: 10, 8
- Nucleotide sugar metabolism: 10, 9
- Metabolism of other amino acids: Glutathione metabolism: 9, 5
- Sulfolipid metabolism: 8, 2
- Cardiolipin biosynthesis: 8, 9
- Biomass and maintenance functions: 8, 0
- Transport, triacylglycerol: 8, 0
- Carbon fixation: 7, 17
- Nitrogen metabolism: 7, 8
- Fructose and mannose metabolism: 7, 6
- Sulfur metabolism: 7, 6
- Cofactor biosynthesis: Regeneration: 7, 8
- Amino acid metabolism: Lysine degradation: 7, 8
- Aldehyde degradation: 7, 4
- Urea cycle: 6, 6
- Amino acid metabolism: Lysine biosynthesis: 5, 5
- Amino acid metabolism: Tyrosine metabolism: 5, 5
- Cofactor biosynthesis: Carnitine biosynthesis: 5, 4
- Amino sugar metabolism: 4, 4
- Amino acid metabolism: Asparagine metabolism: 3, 5
- Butanoate metabolism: 3, 4
- Pentose interconversions: 3, 3
- Betaine lipid biosynthesis: 3, 1
- Starch and sucrose metabolism: 2, 3
- Amino acid metabolism: Homoserine biosynthesis: 2, 3
- Cofactor biosynthesis: Lipoate biosynthesis: 2, 6
- Transport, thylakoid: 2, 0
- Phylloquinone biosynthesis: 2, 2
- Sulfolipid biosynthesis: 2, 1
- Modeling: ATP maintenance: 2, 0
- Amino acid metabolism: Phenylalanine metabolism: 1, 1
- Galactose metabolism: 1, 1
- Amino acid metabolism: Tryptophan metabolism: 1, 1
- Amino acid metabolism: Homocysteine biosynthesis: 1, 1
- Metabolism of other amino acids: beta-Alanine metabolism: 1, 1
- Plastoquinol biosynthesis: 1, 1
- Intracellular source/sink: 1, 0
- Modeling: Biomass: 1, 0
- Exchange: 1, 0

Biomass reaction Biomass component: Membrane lipids: 0.00225867 Phosphatidylcholine(14:0/14:0) [cytosol] + 0.0209475 Phosphatidylcholine(18:1(9Z)/18:1(9Z)) [cytosol] + 0.0301369 Phosphatidylcholine(20:5(5Z,8Z,11Z,14Z,17Z)/20:5(5Z,8Z,11Z,14Z,17Z)) [cytosol] + 0.033516 Phosphatidylcholine(22:6(4Z,7Z,10Z,13Z,16Z,19Z)/22:6(4Z,7Z,10Z,13Z,16Z,19Z)) [cytosol] + 0.0209475 Phosphatidylcholine(18:2(9Z,12Z)/18:2(9Z,12Z)) [cytosol] + 0.0135288 Phosphatidylethanolamine (dihexadec-9enoyl, n-C16:1) [cytosol] + 0.0164595 Phosphatidylethanolamine(20:5(5Z,8Z,11Z,14Z,17Z)/20:5(5Z,8Z,11Z,14Z,17Z)) [cytosol] + 0.0368039 Phosphatidylinositol(16:1(9Z)/16:0) [cytosol] + 0.233769 1,2-Diacyl-3-beta-D-galactosyl-sn-glycerol (n-C16 1) [chloroplast] + 0.165856 1,2-Diacyl-3-O-galactosyl-sn-glycerol(14:0/16:3(6Z,9Z,12Z)) [chloroplast] + 0.0949621 1,2-Diacyl-3-O-galactosyl-sn-glycerol(20:5(5Z,8Z,11Z,14Z,17Z)/16:4(6Z,9Z,12Z,15Z)) [chloroplast] + 0.0749708 Digalactosyl-diacylglycerol(n-C16 1) [chloroplast] + 0.0655852 Sulfoquinovosyldiacylglycerol (n-C16 1) [chloroplast] + 0.0749708 Phosphatidylglycerol(16:0/16:1(3E)) [chloroplast] + 0.0436194 1,2-Diacyl-sn-glycerol(16:1(9Z)/16:3(6Z,9Z,12Z)) [chloroplast] + 0.134885 Sulfoquinovosyldiacylglycerol (n-C16 0) [chloroplast] + 0.0530671 Sulfoquinovosyl diacylglycerol(16:1(9Z)/24:0) [cytosol] + 0.012268 2-O-acyl-sulfoquinovosyl diacylglycerol(20:5(5Z,8Z,11Z,14Z,17Z)/16:0/2-O-20:5(5Z,8Z,11Z,14Z,17Z)) [chloroplast] + 0.108927 Phosphatidylcholine (20:5(5Z,8Z,11Z,14Z,17Z)/16:2(9Z,12Z)) [cytosol] + 0.0627029 Diacylglyceryl-N,N,N-trimethyl-beta-alanine (20:5(5Z,8Z,11Z,14Z,17Z)/20:5(5Z,8Z,11Z,14Z,17Z)) [cytosol] => Biomass: membrane lipids [cytosol]

Biomass reaction Biomass component: Carbohydrates: 1.8039 UDPglucose + 0.3533 UDP-D-glucuronate + 0.9697 UDPgalactose + 1.548 GDP-D-mannose + 0.2729 GDP-L-fucose + 0.5039 UDP-D-xylose + 0.4968 UDP-beta-L-rhamnose + 0.2126 UDP-L-arabinose + 0.1256 GDP-mannose-2-sulfate => 6.2866 H+ + 4.3401 UDP + 1.9465 GDP + Biomass: carbohydrates